SRR9205533.asm1 (Gibbons-Lab/2021_microbiome_course_data): Carbohydrates and related molecules
Organism: an organism or community that the file does not name
6 reactions and 4 genes.
The model file names no subsystems; reactions are grouped by the subsystem or pathway that their identifiers have in BiGG, VMH, KEGG or MetaCyc, so a group may be only a fragment of its pathway.

1. Aldehyde dehydrogenase  pentanal  NAD, EC 1.2.1.19, 1.2.1.24, 1.2.1.3
   H2O + Nicotinamide adenine dinucleotide + Pentanal => 2 H+ + Nicotinamide adenine dinucleotide - reduced + Pentanoate  (cytosol)

2. FORAMD, EC 3.5.1.49
   Formamide + H2O => Formate + Ammonium  (cytosol)

3. Inositol catabolic reactions  lumped
   2-Inosose + ATP => ADP + Dihydroxyacetone phosphate + 2 H+ + Malonate semialdehyde  (cytosol)
   Genes: k141_55_213

4. Alpha N arabinofuranosidase
   Alpha L Arabinan + 3 H2O => 3 L-Arabinose  (extracellular space)
   Genes: k141_47_21

5. B phosphoglucomutase, EC 5.4.2.6
   Beta D glucose 6 phosphate <=> Beta D Glucose 1 phosphate  (cytosol)
   Genes: k141_40_20

6. Succinate dehydrogenase
   Flavin adenine dinucleotide reduced [cytosol] + 2 H+ [extracellular space] + Menaquinone 7 [cytosol] => Flavin adenine dinucleotide oxidized [cytosol] + 2 H+ [cytosol] + Menaquinol 7 [cytosol]
   Genes: k141_4_121